One subsystem of Phenylobacterium-zucineum (paromita98/RECONSTRUCTION-OF-GENOME-SCALE-METABOLIC-MODEL), a genome-scale metabolic model of Phenylobacterium zucineum: 6 reactions and 9 genes.

1. 4-Coumarate:CoA ligase (AMP-forming), EC 6.2.1.12
   ATP + CoA + 4-Coumarate -> H+ + AMP + PPi + 4-Coumaroyl-CoA  (cytosol)
   Genes: NC_011144_1_1290457_1292223 or NC_011144_1_2892896_2891127 or NC_011144_1_2937175_2938998 or NC_011144_1_604156_602423

2. Caffeate:CoA ligase (AMP-forming), EC 6.2.1.12
   ATP + CoA + Caffeate -> H+ + AMP + PPi + Caffeoyl-CoA  (cytosol)
   Genes: NC_011144_1_1290457_1292223 or NC_011144_1_2892896_2891127 or NC_011144_1_2937175_2938998 or NC_011144_1_604156_602423

3. Ferulate:CoA ligase (AMP-forming), EC 6.2.1.12
   ATP + CoA + Ferulate -> H+ + AMP + PPi + Feruloyl-CoA  (cytosol)
   Genes: NC_011144_1_1290457_1292223 or NC_011144_1_1326487_1327887 or NC_011144_1_1526219_1527736 or NC_011144_1_2136872_2138410 or NC_011144_1_2881995_2880433 or NC_011144_1_2892896_2891127 or NC_011144_1_2937175_2938998 or NC_011144_1_3738622_3737087 or NC_011144_1_604156_602423

4. Sinapate:CoA ligase (AMP-forming), EC 6.2.1.12
   ATP + CoA + Sinapate -> H+ + AMP + PPi + Sinapoyl-CoA  (cytosol)
   Genes: NC_011144_1_1290457_1292223 or NC_011144_1_2892896_2891127 or NC_011144_1_2937175_2938998 or NC_011144_1_604156_602423

5. trans-Cinnamate:CoA ligase (AMP-forming), EC 6.2.1.12
   ATP + CoA + (E)-Cinnamate -> H+ + AMP + PPi + Cinnamoyl-CoA  (cytosol)
   Genes: NC_011144_1_1290457_1292223 or NC_011144_1_2892896_2891127 or NC_011144_1_2937175_2938998 or NC_011144_1_604156_602423

6. 4-coumarate:CoA ligase (AMP-forming), EC 6.2.1.12
   ATP + CoA + 5-Hydroxyferulate -> AMP + PPi + 5-Hydroxyferuloyl-CoA  (cytosol)
   Genes: NC_011144_1_1290457_1292223 or NC_011144_1_2892896_2891127 or NC_011144_1_2937175_2938998 or NC_011144_1_604156_602423

Genes: NC_011144_1_1290457_1292223, NC_011144_1_2892896_2891127, NC_011144_1_2937175_2938998, NC_011144_1_604156_602423, NC_011144_1_1326487_1327887, NC_011144_1_1526219_1527736, NC_011144_1_2136872_2138410, NC_011144_1_2881995_2880433, NC_011144_1_3738622_3737087

Subsystem: phenylpropanoid biosynthesis